heptadecane biosynthesis in an organism or community that the file does not name
Subsystem of ecoli_k12 (kshitijtandon/fisabio-gapseq-workshop), a genome-scale metabolic model of an organism or community that the file does not name. It holds 4 reactions and 1 gene.

reaction | equation | compartment | EC | gene rule | PMID
myristate-[acyl-carrier-protein] ligase | ATP + ACP + Myristic acid => PPi + H+ + AMP + Myristoyl-ACP | cytosol | 6.2.1.20 | NP_417313.1 | -
laurate-[acyl-carrier-protein] ligase | ATP + ACP + ddca => PPi + H+ + AMP + Dodecanoyl-ACP | cytosol | 6.2.1.20 | NP_417313.1 | -
acyl-[acyl-carrier-protein] synthetase  (n-C10:0) | ATP + ACP + Decanoate => PPi + H+ + AMP + Decanoyl-ACP | cytosol | 6.2.1.20 | NP_417313.1 | -
acyl-[acyl-carrier-protein] synthetase  (n-C8:0) | ATP + ACP + octanoate => PPi + H+ + AMP + Octanoyl-ACP | cytosol | 6.2.1.20 | NP_417313.1 | -